P2_D12 (Mvgnu/glyclact): Aromatic Compounds Degradation, B Ketoadipate pathway
Organism: an organism or community that the file does not name
9 reactions and 1 gene.
The model file names no subsystems; reactions are grouped by the subsystem or pathway that their identifiers have in BiGG, VMH, KEGG or MetaCyc, so a group may be only a fragment of its pathway.

1. Benzoate 1,2-dioxygenase (BZ12DOX), EC 1.14.12.10
   Benzoate + H+ + NADH + O2 => Cis-1,2-Dihydroxycyclohexa-3,5-diene-1-carboxylate + NAD+  (cytosol)

2. 1,2-dihydrodihydroxybenzoate dehydrogenase (BZDIOLDH), EC 1.3.1.25
   Cis-1,2-Dihydroxycyclohexa-3,5-diene-1-carboxylate + NAD+ => Catechol + CO2 + NADH  (cytosol)

3. Dehydroshikimate dehydratase (DHSKDH), EC 4.2.1.118
   3-Dehydroshikimate => 3,4-Dihydroxybenzoate + H2O  (cytosol)
   Genes: JOLBCOOK_02455

4. Protocatechuate 3 4 dioxygenase (PCADYOX), EC 1.13.11.3
   3,4-Dihydroxybenzoate + O2 => Cis,cis-Butadiene-1,2,4-tricarboxylate + 2 H+  (cytosol)

5. 3 carboxy cis cis muconate cycloisomerase (MUCCY_kt), EC 5.5.1.2
   Cis,cis-Butadiene-1,2,4-tricarboxylate + H+ => 4-Carboxymuconolactone  (cytosol)

6. 3-oxoadipate enol-lactone hydrolase (OXOAEL), EC 3.1.1.24
   5-Oxo-4,5-dihydrofuran-2-acetate + H2O => 3-Oxoadipate + H+  (cytosol)

7. 3-oxoadipate CoA-transferase (3OADPCOAT), EC 2.8.3.6
   3-Oxoadipate + Succinyl-CoA => 3-Oxoadipyl-CoA + Succinate  (cytosol)

8. VanillinNAD oxidoreductase (VNDH), EC 1.2.1.67
   H2O + NAD+ + Vanillin => 2 H+ + NADH + Vanillate  (cytosol)

9. Vanillateoxygen oxidoreductase  demethylating (VNTDM), EC 1.14.13.82
   H+ + NADH + O2 + Vanillate => 3,4-Dihydroxybenzoate + Formaldehyde + H2O + NAD+  (cytosol)